Path2Models BMID000000142421: Streptomycin biosynthesis
Organism: Enterobacter aerogenes EA1509E
6 reactions and 7 genes.
The model assigns no subsystems; reactions are grouped by the KEGG pathway of their KEGG reaction, so a group may be only a fragment of its pathway. Arrows are two-way because the pipeline did not curate directions.

1. ATP:D-glucose 6-phosphotransferase (MNXR2720_i), EC 2.7.1.1, 2.7.1.2
   H(+) + beta-D-glucose 6-phosphate(2-) + ADP <-> ATP + D-glucopyranose  (intracellular)
   Genes: ST548_p8189

2. 1D-myo-Inositol 3-phosphate phosphohydrolase (MNXR3546_i), EC 3.1.3.25
   H2O + 1D-myo-inositol 3-phosphate(2-) <-> myo-inositol + phosphate  (intracellular)
   Genes: ST548_p3097 or ST548_p3580

3. myo-Inositol:NAD+ 2-oxidoreductase (MNXR3109_i), EC 1.1.1.18
   H(+) + NADH(2-) + 2,4,6/3,5-pentahydroxycyclohexanone <-> myo-inositol + NAD(+)  (intracellular)
   Genes: ST548_p4986

4. dTDPglucose 4,6-hydro-lyase (MNXR5009_i), EC 4.2.1.46
   H2O + dTDP-4-dehydro-6-deoxy-alpha-D-glucose <-> dTDP-alpha-D-glucose  (intracellular)
   Genes: ST548_p4620

5. dTTP:alpha-D-glucose-1-phosphate thymidylyltransferase (MNXR31449_i), EC 2.7.7.24, 2.7.7.33
   H(+) + diphosphate(3-) + dTDP-alpha-D-glucose <-> H(+) + dTTP(3-) + alpha-D-glucose 1-phosphate(2-)  (intracellular)
   Genes: ST548_p4621

6. alpha-D-Glucose 1-phosphate 1,6-phosphomutase (MNXR53829_i), EC 5.4.2.2, 5.4.2.5
   beta-D-glucose 6-phosphate(2-) <-> alpha-D-glucose 1-phosphate(2-)  (intracellular)
   Genes: ST548_p5900

Genes: ST548_p8189, ST548_p3097, ST548_p3580, ST548_p4620, ST548_p4621, ST548_p5900, ST548_p4986